De Novo Triacylglycerol Biosynthesis TG(i-24:0/i-14:0/a-21:0) (SMP0043046, PW043950)

Organism: Homo sapiens
Category: Metabolic

Description:
A triglyceride (TG, triacylglycerol, TAG, or triacylglyceride) is an ester derived from glycerol and three fatty acids. Triglycerides are the main constituents of body fat in humans and other animals, as well as vegetable fat. They are also present in the blood to enable the bidirectional transference of adipose fat and blood glucose from the liver, and are a major component of human skin oils. (Wikipedia) De novo biosynthesis of triglycerides is also known as the phosphatidic acid pathway, and it is mainly associated with the liver and adipose tissue. All membrane-localized enzymes are coloured dark green in the image. First, dihydroxyacetone phosphate (or glycerone phosphate) from glycolysis is used by the cytosolic enzyme glycerol-3-phosphate dehydrogenase [NAD(+)] to synthesize sn-glycerol 3-phosphate. Second, the mitochondrial outer membrane enzyme glycerol-3-phosphate acyltransferase esterifies an acyl-group to the sn-1 position of sn-glycerol 3-phosphate to form 1-acyl-sn-glycerol 3-phosphate (lysophosphatidic acid or LPA). The next three steps are localized to the endoplasmic reticulum membrane. The enzyme 1-acyl-sn-glycerol-3-phosphate acyltransferase converts LPA into phosphatidic acid (1,2-diacyl-sn-glycerol 3-phosphate) by esterifying an acyl-group to the sn-2 position of the glycerol backbone. Next, magnesium-dependent phosphatidate phosphatase catalyzes the conversion of phosphatidic acid into diacylglycerol. Last, the enzyme diacylglycerol O-acyltransferase synthesizes triacylglycerol from diacylglycerol and a fatty acyl-CoA.

Reactions:
1. NADH + Dihydroxyacetone phosphate + Hydrogen Ion => NAD + Glycerol 3-phosphate; enzyme: Glycerol-3-phosphate dehydrogenase [NAD(+)], cytoplasmic (GPD1)
2. Isotetracosanoyl-CoA + Glycerol 3-phosphate => Coenzyme A + LPA(i-24:0/0:0); enzyme: Glycerol-3-phosphate acyltransferase 1, mitochondrial (GPAM)
3. LPA(i-24:0/0:0) + Isotetradecanoyl-CoA => Coenzyme A + PA(i-24:0/i-14:0); enzyme: 1-acyl-sn-glycerol-3-phosphate acyltransferase alpha (AGPAT1)
4. Water + PA(i-24:0/i-14:0) => DG(i-24:0/i-14:0/0:0) + Phosphate; enzyme: Phosphatidate phosphatase LPIN1 (LPIN1)
5. Anteisoheneicosanoyl-CoA + DG(i-24:0/i-14:0/0:0) => Coenzyme A + TG(i-24:0/i-14:0/a-21:0); enzyme: Diacylglycerol O-acyltransferase 1 (DGAT1)

Linked pathways:
Glycolysis via Dihydroxyacetone phosphate

Proteins:
Glycerol-3-phosphate acyltransferase 1, mitochondrial (GPAM, Q9HCL2); Glycerol-3-phosphate dehydrogenase [NAD(+)], cytoplasmic (GPD1, P21695); 1-acyl-sn-glycerol-3-phosphate acyltransferase alpha (AGPAT1, Q99943); Diacylglycerol O-acyltransferase 1 (DGAT1, O75907); Phosphatidate phosphatase LPIN1 (LPIN1, Q14693)

Metabolites:
Anteisoheneicosanoyl-CoA; Coenzyme A; DG(i-24:0/i-14:0/0:0); Dihydroxyacetone phosphate; Glycerol 3-phosphate; Hydrogen Ion; Isotetracosanoyl-CoA; Isotetradecanoyl-CoA; LPA(i-24:0/0:0); NAD; NADH; PA(i-24:0/i-14:0); Phosphate; TG(i-24:0/i-14:0/a-21:0); Water

References:
PMID 18238778, PMID 21873652, PMID 16214399, PMID 8944226, PMID 24549054, PMID 7772607, PMID 14702039, PMID 17974005